One subsystem of Model Exported from COBRA Toolbox (hongzhonglu/yeast_GEM_multi_omics_analysis), a genome-scale metabolic model of Saccharomyces cerevisiae S288C: 10 reactions and 9 genes.

reaction | equation | compartment | EC | gene rule | PMID
indole-3-pyruvate decarboxylase | H+ + indole-3-pyruvate => CO2 + indol-3-ylacetaldehyde | cytoplasm | - | PDC6 [YGR087C] or PDC1 [YLR044C] or PDC5 [YLR134W] | -
aldehyde dehydrogenase (indole-3-acetaldehyde, NADP) | H2O + indol-3-ylacetaldehyde + NADP(+) => 2 H+ + indole-3-acetate + NADPH | cytoplasm | - | ALD6 [YPL061W] | -
L-tryptophan:oxygen 2,3-oxidoreductase (decyclizing) | L-tryptophan + oxygen => N-formyl-L-kynurenine | cytoplasm | - | BNA2 [YJR078W] | -
N-formyl-L-kynurenine amidohydrolase | H2O + N-formyl-L-kynurenine => formate + H+ + L-kynurenine | cytoplasm | - | BNA7 [YDR428C] | -
kynureninase | H2O + L-kynurenine => anthranilate + H+ + L-alanine | cytoplasm | - | BNA5 [YLR231C] | -
kynurenine 3-monooxygenase | H+ + L-kynurenine + NADPH + oxygen => 3-hydroxy-L-kynurenine + H2O + NADP(+) | cytoplasm | - | BNA4 [YBL098W] | -
3-hydroxy-L-kynurenine hydrolase | 3-hydroxy-L-kynurenine + H2O => 3-hydroxyanthranilate + H+ + L-alanine | cytoplasm | - | BNA5 [YLR231C] | -
3-hydroxyanthranilate 3,4-dioxygenase | 3-hydroxyanthranilate + oxygen => 2-amino-3-carboxymuconate-6-semialdehyde | cytoplasm | - | BNA1 [YJR025C] | -
spontaneous 2-amino-3-carboxymuconate-6-semialdehyde to quinolinate | 2-amino-3-carboxymuconate-6-semialdehyde => H+ + H2O + quinolinate | cytoplasm | - | - | -
spontaneous kynurenic acid to quinaldic acid | 2 H+ + NADPH + kynurenic acid => H2O + NADP(+) + quinaldic acid | cytoplasm | - | - | -

Genes: BNA5, BNA1, ALD6, PDC6, PDC1, PDC5, BNA4, BNA2, BNA7

Subsystem: Tryptophan metabolism